One subsystem of The Consensus Genome-Scale Metabolic Model of Yeast (hongzhonglu/digital_cell_course), a genome-scale metabolic model of Saccharomyces cerevisiae S288C: 3 reactions and 2 genes.

reaction | equation | compartment | EC | gene rule | PMID
soluble fumarate reductase | FADH2 + fumarate <=> FAD + H+ + succinate | cytoplasm | 1.3.1.6 | FRD1 | 22672422
fumarate reductase (FMN) | FMNH2 + fumarate <=> FMN + H+ + succinate | cytoplasm | 1.3.1.6 | FRD1 | 22672422, 12393208
succinate:NAD+ oxidoreductase | fumarate + H+ + NADH => NAD + succinate | mitochondrion | 1.3.1.6 | OSM1 | -

Genes: FRD1, OSM1

Subsystem: Cellular response to anaerobic conditions